# Cardiolipin Biosynthesis CL(i-13:0/14:0/14:0/18:0) (SMP0676164)

Organism: Rattus norvegicus
Category: Metabolite Pathway / Metabolic
Propagated by homology from SMP0231269

## Summary
Cardiolipin (CL) is an important component of the inner mitochondrial membrane where it constitutes about 20% of the total lipid composition. It is essential for the optimal function of numerous enzymes that are involved in mitochondrial energy metabolism (Wikipedia). Cardiolipin biosynthesis occurs mainly in the mitochondria, but there also exists an alternative synthesis route for CDP-diacylglycerol that takes place in the endoplasmic reticulum. This second route may supplement this pathway. All membrane-localized enzymes are coloured dark green in the image. First, dihydroxyacetone phosphate (or glycerone phosphate) from glycolysis is used by the cytosolic enzyme glycerol-3-phosphate dehydrogenase [NAD(+)] to synthesize sn-glycerol 3-phosphate. Second, the mitochondrial outer membrane enzyme glycerol-3-phosphate acyltransferase esterifies an acyl-group to the sn-1 position of sn-glycerol 3-phosphate to form 1-acyl-sn-glycerol 3-phosphate (lysophosphatidic acid or LPA). Third, the enzyme 1-acyl-sn-glycerol-3-phosphate acyltransferase converts LPA into phosphatidic acid (PA or 1,2-diacyl-sn-glycerol 3-phosphate) by esterifying an acyl-group to the sn-2 position of the glycerol backbone. PA is then transferred to the inner mitochondrial membrane to continue cardiolipin synthesis. Fourth, magnesium-dependent phosphatidate cytidylyltransferase catalyzes the conversion of PA into CDP-diacylglycerol. Fifth, CDP-diacylglycerol--glycerol-3-phosphate 3-phosphatidyltransferase synthesizes phosphatidylglycerophosphate (PGP). Sixth, phosphatidylglycerophosphatase and protein-tyrosine phosphatase dephosphorylates PGP to form phosphatidylglycerol (PG). Last, cardiolipin synthase catalyzes the synthesis of cardiolipin by transferring a phosphatidyl group from a second CDP-diacylglycerol to PG. It requires a divalent metal cation cofactor.

## References
PMID 15057822, PMID 22673903, PMID 15489334, PMID 15632090